AGORA2 Staphylococcus aureus subsp aureus 58 424, a genome-scale metabolic model of Staphylococcus aureus subsp aureus 58 424: subsystems with one or two reactions

Polycyclic aromatic hydrocarbon degradation
- 1-Hydroxy-2-naphthoate + 2 H+ + NADH + O2 => 1,2-Naphthalenediol + CO2 + H2O + NAD+ in the cytosol. Salicylate hydroxylase (EC 1.14.13.1), encoded by SCAG_RS06595.
- H+ + NADH + O2 + Salicylic acid, o-Hydroxybenzoic acid => Catechol + CO2 + H2O + NAD+ in the cytosol. salicylate,NADH:oxygen oxidoreductase (1-hydroxylating, decarboxylating) (EC 1.14.13.1), encoded by SCAG_RS06595.

Benzoate degradation
- 2-Hydroxymuconate <=> 4-Oxalocrotonate in the cytosol. 4-oxalocrotonate tautomerase (EC 5.3.2.6), encoded by SCAG_RS14480.

Vitamin B6 metabolism
- H2O + O-Phospho-4-hydroxy-L-threonine => 4-Hydroxy-L-threonine + phosphate in the cytosol. 4-Hydroxy-L-threonine synthase (EC 4.2.3.1), encoded by SCAG_RS14325.
- Glyceraldehyde 3-phosphate + L-glutamine + D-ribulose 5-phosphate(2-) => L-glutamate + 3 H2O + H+ + phosphate + Pyridoxal 5-phosphate in the cytosol. Pyridoxine biosynthesis glutamine amidotransferase (EC 2.4.2.-), encoded by SCAG_RS10695 or SCAG_RS10690.

Aminobenzoate degradation
- 4-nitrophenyl phosphate(2-) + H2O => H+ + phosphate + 4-Hydroxynitrobenzene, p-Nitrophenol in the cytosol. 4-Nitrophenyl phosphate phosphohydrolase (EC 3.1.3.1, 3.1.3.2, 3.1.3.41), encoded by SCAG_RS08145.
- Benzamide + H2O => benzoate + Ammonium in the cytosol. Acylamide aminohydrolase (EC 3.5.1.4), encoded by SCAG_RS18055.

Methane metabolism
- formaldehyde + D-ribulose 5-phosphate(2-) <=> D-arabino-6-Phospho-hex-3-ulose in the cytosol. D-arabino-3-Hexulose 6-phosphate formaldehyde-lyase (EC 4.1.2.43), encoded by SCAG_RS10940.
- D-arabino-6-Phospho-hex-3-ulose <=> D-Fructose 6-phosphate in the cytosol. 6-phospho-3-hexuloisomerase (EC 5.3.1.27), encoded by SCAG_RS10945.

Oxidative phosphorylation
- 4 H+ [cytosol] + 0.5 O2 [cytosol] + Ubiquinol-8 [cytosol] => H2O [cytosol] + 4 H+ [extracellular space] + Ubiquinone-8 [cytosol]. Cytochrome Cbb3 oxidase (Ubiquinol) (EC 1.10.3.10), encoded by 585144.3.1875_10.peg or 585144.3.1876_9.peg or 585144.3.1877_11.peg or 585144.3.1878_12.peg.
- H2O + Diphosphate => H+ + 2 phosphate in the cytosol. Inorganic Diphosphatase (EC 3.6.1.1), encoded by SCAG_RS17645.

tRNA Charging
- L-Glutamyl-tRNA(Glu) + H+ + NADPH => L-Glutamate 1-semialdehyde + NADP+ + tRNA (Glu) in the cytosol. glutamyl-tRNA reductase (EC 1.2.1.70), encoded by SCAG_RS16275.
- ATP + L-glutamate + tRNA (Glu) => AMP + L-Glutamyl-tRNA(Glu) + Diphosphate in the cytosol. Glutamyl-tRNA synthetase (EC 6.1.1.17), encoded by SCAG_RS10735.

Miscellaneous
- CO2 + H2O <=> H+ + Bicarbonate in the cytosol. Carboxylic Acid Dissociation (EC 4.2.1.1), no gene assigned.

Selenoamino acid metabolism
- H2O + selenomethionine <=> 2-Oxobutanoate + Methaneselenol + Ammonium in the cytosol. Cystathionine Gamma-Lyase (EC 4.4.1.1), encoded by 585144.3.600.peg.

Biosynthesis of siderophore group nonribosomal peptides
- H2O + Isochorismate => 2,3-Dihydro-2,3-dihydroxybenzoate + Pyruvate in the cytosol. isochorismatase (EC 3.3.2.1), encoded by SCAG_RS08235.

Nitrogen metabolism
- NADH + 2 Nitric oxide + 2 O2 => H+ + NAD+ + 2 Nitrate in the cytosol. nitric oxide dioxygenase (EC 1.14.12.17), encoded by 585144.3.391_88.peg.
- NADPH + 2 Nitric oxide + 2 O2 => H+ + NADP+ + 2 Nitrate in the cytosol. nitric oxide dioxygenase (EC 1.14.12.17), encoded by 585144.3.391_88.peg.

Lipoate metabolism
- ATP + Lipoate <=> lipoyl-AMP(1-) + Diphosphate in the cytosol. RE1944 (EC 2.3.1.65), encoded by SCAG_RS12850 or SCAG_RS09880.

Sulfur metabolism
- 5 H+ + 3 NADPH + Sulfite => 3 H2O + Hydrogen sulfide + 3 NADP+ in the cytosol. sulfite reductase (NADPH2) (EC 1.8.1.2), encoded by 585144.3.98_15.peg or 585144.3.99_15.peg.
- H+ + NADPH + Oxidized thioredoxin <=> NADP+ + Reduced thioredoxin in the cytosol. Thioredoxin reductase (EC 1.8.1.9), encoded by SCAG_RS11895 or SCAG_RS06940 or SCAG_RS15045.

Others
- H2O + Peptide-L-methionine + Oxidized thioredoxin <=> Peptide-L-methionine (R)-S-oxide + Reduced thioredoxin in the cytosol. Peptide-methionine thioredoxin-disulfide S-oxidoreductase, encoded by SCAG_RS0105230.